Pathway: Histidine metabolism - Yersinia enterocolitica subsp. palearctica Y11 (serotype:0:3)
KEGG pathway yey00340
Organism: Yersinia enterocolitica subsp. palearctica Y11 (serotype:0:3) (Prokaryotes > Bacteria > Enterobacteria > Yersinia)
The steps and any description are KEGG's general ones. This genome's genes are matched to them by orthology.
Class: Metabolism > Amino acid metabolism

## Histidine biosynthesis, PRPP => histidine (module M00026, complete in this genome)
Step 1: 5-Phospho-alpha-D-ribose 1-diphosphate <=> 1-(5-Phospho-D-ribosyl)-ATP. 1-(5-Phospho-D-ribosyl)-ATP + Diphosphate <=> ATP + 5-Phospho-alpha-D-ribose 1-diphosphate (R01071, EC 2.4.2.17). Catalysed by ATP phosphoribosyltransferase: Y11_16521.
Step 2: 1-(5-Phospho-D-ribosyl)-ATP => Phosphoribosyl-AMP. 1-(5-Phospho-D-ribosyl)-ATP + H2O <=> Phosphoribosyl-AMP + Diphosphate (R04035, EC 3.6.1.31). Catalysed by phosphoribosyl-AMP cyclohydrolase / phosphoribosyl-ATP pyrophosphohydrolase: phosphoribosyl-AMP (Y11_16591).
Step 3: Phosphoribosyl-AMP => 5-(5-Phospho-D-ribosylaminoformimino)-1-(5-phosphoribosyl)-imidazole-4-carboxamide. Phosphoribosyl-AMP + H2O <=> 5-(5-Phospho-D-ribosylaminoformimino)-1-(5-phosphoribosyl)-imidazole-4-carboxamide (R04037, EC 3.5.4.19). Catalysed by phosphoribosyl-AMP cyclohydrolase / phosphoribosyl-ATP pyrophosphohydrolase: phosphoribosyl-AMP.
Step 4: 5-(5-Phospho-D-ribosylaminoformimino)-1-(5-phosphoribosyl)-imidazole-4-carboxamide <=> N-(5'-Phospho-D-1'-ribulosylformimino)-5-amino-1-(5''-phospho-D-ribosyl)-4-imidazolecarboxamide (R04640, EC 5.3.1.16). Catalysed by phosphoribosylformimino-5-aminoimidazole carboxamide ribotide isomerase: Y11_16571.
Step 5: N-(5'-Phospho-D-1'-ribulosylformimino)-5-amino-1-(5''-phospho-D-ribosyl)-4-imidazolecarboxamide => D-erythro-1-(Imidazol-4-yl)glycerol 3-phosphate. N-(5'-Phospho-D-1'-ribulosylformimino)-5-amino-1-(5''-phospho-D-ribosyl)-4-imidazolecarboxamide + L-Glutamine <=> D-erythro-1-(Imidazol-4-yl)glycerol 3-phosphate + 1-(5'-Phosphoribosyl)-5-amino-4-imidazolecarboxamide + L-Glutamate (R04558, EC 4.3.2.10). Catalysed by imidazole glycerol-phosphate synthase subunit HisF: Y11_16581; imidazole glycerol-phosphate synthase subunit HisH: Y11_16561.
Step 6: D-erythro-1-(Imidazol-4-yl)glycerol 3-phosphate => 3-(Imidazol-4-yl)-2-oxopropyl phosphate. D-erythro-1-(Imidazol-4-yl)glycerol 3-phosphate <=> 3-(Imidazol-4-yl)-2-oxopropyl phosphate + H2O (R03457, EC 4.2.1.19). Catalysed by imidazoleglycerol-phosphate dehydratase / histidinol-phosphatase: histidinol-phosphatase (Y11_16551).
Step 7: 3-(Imidazol-4-yl)-2-oxopropyl phosphate <=> L-Histidinol phosphate. L-Histidinol phosphate + 2-Oxoglutarate <=> 3-(Imidazol-4-yl)-2-oxopropyl phosphate + L-Glutamate (R03243, EC 2.6.1.9). Catalysed by histidinol-phosphate aminotransferase: Y11_16541, Y11_22481.
Step 8: L-Histidinol phosphate => L-Histidinol. L-Histidinol phosphate + H2O <=> L-Histidinol + Orthophosphate (R03013, EC 3.1.3.15). Catalysed by imidazoleglycerol-phosphate dehydratase / histidinol-phosphatase: histidinol-phosphatase; histidinol-phosphatase: Y11_03441.
Step 9: L-Histidinol => L-Histidinal. L-Histidinol + NAD+ <=> L-Histidinal + NADH + H+ (R03012, EC 1.1.1.23). Catalysed by histidinol dehydrogenase: Y11_16531.
Step 10: L-Histidinal => L-Histidine. L-Histidinal + H2O + NAD+ <=> L-Histidine + NADH + H+ (R01163, EC 1.1.1.23). Catalysed by histidinol dehydrogenase: Y11_16531.

## Histidine degradation, histidine => N-formiminoglutamate => glutamate (module M00045, complete in this genome)
Step 1: L-Histidine => Urocanate. L-Histidine <=> Urocanate + Ammonia (R01168, EC 4.3.1.3). Catalysed by histidine ammonia-lyase: Y11_30741.
Step 2: Urocanate => 4-Imidazolone-5-propanoate. 4-Imidazolone-5-propanoate <=> Urocanate + H2O (R02914, EC 4.2.1.49). Catalysed by urocanate hydratase: Y11_30751.
Step 3: 4-Imidazolone-5-propanoate => N-Formimino-L-glutamate. 4-Imidazolone-5-propanoate + H2O <=> N-Formimino-L-glutamate (R02288, EC 3.5.2.7). Catalysed by imidazolonepropionase: Y11_12161.
Step 4: N-Formimino-L-glutamate => N-Formyl-L-glutamate. N-Formimino-L-glutamate + H2O <=> N-Formyl-L-glutamate + Ammonia (R02286, EC 3.5.3.13). Catalysed by formimidoylglutamate deiminase: Y11_12141.
Step 5: N-Formyl-L-glutamate => L-Glutamate. N-Formyl-L-glutamate + H2O <=> Formate + L-Glutamate (R00525, EC 3.5.1.68). Catalysed by N-formylglutamate deformylase: Y11_12171.

## Further reactions
  L-Glutamate + L-Cysteine => gamma-L-Glutamyl-L-cysteine. ATP + L-Glutamate + L-Cysteine <=> ADP + Orthophosphate + gamma-L-Glutamyl-L-cysteine (R00894, EC 6.3.2.2). Catalysed by glutamate---cysteine ligase: Y11_22121.

## Modules complete in this genome
  Histidine biosynthesis, PRPP => histidine (M00026)
  Histidine degradation, histidine => N-formiminoglutamate => glutamate (M00045)
